RBA model of The Consensus Genome-Scale Metabolic Model of Yeast (SchubertP/DeleteriousGenes): Reactions with no subsystem (part 63 of 84)
Organism: Saccharomyces cerevisiae S288C
5178 reactions and 1384 genes.

reaction | equation | compartment | EC | gene rule | PMID
V_EC_r_3192_iso2: r_3192_iso2_enzyme concentration (µmol) | macromolecule YNL106C (P50942) [cytoplasm] + 26.658 fwd efficiency r_3192_iso2_enzyme [cytoplasm] → 1.183 compartment density for c [cytoplasm] + 1.183 compartment density for cell [cell] | several | - | INP52 | -
V_EC_r_3147_iso1: r_3147_iso1_enzyme concentration (µmol) | macromolecule YNL106C (P50942) [cytoplasm] + 26.658 fwd efficiency r_3147_iso1_enzyme [cytoplasm] → 1.183 compartment density for c [cytoplasm] + 1.183 compartment density for cell [cell] | several | - | INP52 | -
V_EC_r_3146_iso1: r_3146_iso1_enzyme concentration (µmol) | macromolecule YNL106C (P50942) [cytoplasm] + 26.658 fwd efficiency r_3146_iso1_enzyme [cytoplasm] → 1.183 compartment density for c [cytoplasm] + 1.183 compartment density for cell [cell] | several | - | INP52 | -
V_EC_PIP3P_HDE_HDE_c_iso2: PIP3P_HDE_HDE_c_iso2_enzyme concentration (µmol) | macromolecule YNL106C (P50942) [cytoplasm] + 26.658 fwd efficiency PIP3P_HDE_HDE_c_iso2_enzyme [cytoplasm] → 1.183 compartment density for c [cytoplasm] + 1.183 compartment density for cell [cell] | several | - | INP52 | -
V_EC_r_3178_iso1: r_3178_iso1_enzyme concentration (µmol) | macromolecule YNL106C (P50942) [cytoplasm] + 26.658 fwd efficiency r_3178_iso1_enzyme [cytoplasm] → 1.183 compartment density for c [cytoplasm] + 1.183 compartment density for cell [cell] | several | - | INP52 | -
V_EC_r_3115_iso1: r_3115_iso1_enzyme concentration (µmol) | macromolecule YNL106C (P50942) [cytoplasm] + 26.658 fwd efficiency r_3115_iso1_enzyme [cytoplasm] → 1.183 compartment density for c [cytoplasm] + 1.183 compartment density for cell [cell] | several | - | INP52 | -
V_EC_r_3125_iso2: r_3125_iso2_enzyme concentration (µmol) | macromolecule YNL106C (P50942) [cytoplasm] + 26.658 fwd efficiency r_3125_iso2_enzyme [cytoplasm] → 1.183 compartment density for c [cytoplasm] + 1.183 compartment density for cell [cell] | several | - | INP52 | -
V_EC_r_3120_iso2: r_3120_iso2_enzyme concentration (µmol) | macromolecule YNL106C (P50942) [cytoplasm] + 26.658 fwd efficiency r_3120_iso2_enzyme [cytoplasm] → 1.183 compartment density for c [cytoplasm] + 1.183 compartment density for cell [cell] | several | - | INP52 | -
V_EC_r_3155_iso1: r_3155_iso1_enzyme concentration (µmol) | macromolecule YNL106C (P50942) [cytoplasm] + 26.658 fwd efficiency r_3155_iso1_enzyme [cytoplasm] → 1.183 compartment density for c [cytoplasm] + 1.183 compartment density for cell [cell] | several | - | INP52 | -
V_EC_r_3193_iso2: r_3193_iso2_enzyme concentration (µmol) | macromolecule YNL106C (P50942) [cytoplasm] + 26.658 fwd efficiency r_3193_iso2_enzyme [cytoplasm] → 1.183 compartment density for c [cytoplasm] + 1.183 compartment density for cell [cell] | several | - | INP52 | -
V_EC_r_3207_iso2: r_3207_iso2_enzyme concentration (µmol) | macromolecule YNL106C (P50942) [cytoplasm] + 26.658 fwd efficiency r_3207_iso2_enzyme [cytoplasm] → 1.183 compartment density for c [cytoplasm] + 1.183 compartment density for cell [cell] | several | - | INP52 | -
V_EC_r_3113_iso1: r_3113_iso1_enzyme concentration (µmol) | macromolecule YNL106C (P50942) [cytoplasm] + 26.658 fwd efficiency r_3113_iso1_enzyme [cytoplasm] → 1.183 compartment density for c [cytoplasm] + 1.183 compartment density for cell [cell] | several | - | INP52 | -
V_EC_r_3157_iso1: r_3157_iso1_enzyme concentration (µmol) | macromolecule YNL106C (P50942) [cytoplasm] + 26.658 fwd efficiency r_3157_iso1_enzyme [cytoplasm] → 1.183 compartment density for c [cytoplasm] + 1.183 compartment density for cell [cell] | several | - | INP52 | -
V_EC_r_3182_iso1: r_3182_iso1_enzyme concentration (µmol) | macromolecule YNL106C (P50942) [cytoplasm] + 26.658 fwd efficiency r_3182_iso1_enzyme [cytoplasm] → 1.183 compartment density for c [cytoplasm] + 1.183 compartment density for cell [cell] | several | - | INP52 | -
V_EC_r_3123_iso2: r_3123_iso2_enzyme concentration (µmol) | macromolecule YNL106C (P50942) [cytoplasm] + 26.658 fwd efficiency r_3123_iso2_enzyme [cytoplasm] → 1.183 compartment density for c [cytoplasm] + 1.183 compartment density for cell [cell] | several | - | INP52 | -
V_EC_r_3152_iso1: r_3152_iso1_enzyme concentration (µmol) | macromolecule YNL106C (P50942) [cytoplasm] + 26.658 fwd efficiency r_3152_iso1_enzyme [cytoplasm] → 1.183 compartment density for c [cytoplasm] + 1.183 compartment density for cell [cell] | several | - | INP52 | -
V_EC_r_3159_iso1: r_3159_iso1_enzyme concentration (µmol) | macromolecule YNL106C (P50942) [cytoplasm] + 26.658 fwd efficiency r_3159_iso1_enzyme [cytoplasm] → 1.183 compartment density for c [cytoplasm] + 1.183 compartment density for cell [cell] | several | - | INP52 | -
V_EC_r_3186_iso1: r_3186_iso1_enzyme concentration (µmol) | macromolecule YNL106C (P50942) [cytoplasm] + 26.658 fwd efficiency r_3186_iso1_enzyme [cytoplasm] → 1.183 compartment density for c [cytoplasm] + 1.183 compartment density for cell [cell] | several | - | INP52 | -
V_EC_r_3190_iso1: r_3190_iso1_enzyme concentration (µmol) | macromolecule YNL106C (P50942) [cytoplasm] + 26.658 fwd efficiency r_3190_iso1_enzyme [cytoplasm] → 1.183 compartment density for c [cytoplasm] + 1.183 compartment density for cell [cell] | several | - | INP52 | -
V_EC_r_3185_iso1: r_3185_iso1_enzyme concentration (µmol) | macromolecule YNL106C (P50942) [cytoplasm] + 26.658 fwd efficiency r_3185_iso1_enzyme [cytoplasm] → 1.183 compartment density for c [cytoplasm] + 1.183 compartment density for cell [cell] | several | - | INP52 | -
V_EC_r_3197_iso2: r_3197_iso2_enzyme concentration (µmol) | macromolecule YNL106C (P50942) [cytoplasm] + 26.658 fwd efficiency r_3197_iso2_enzyme [cytoplasm] → 1.183 compartment density for c [cytoplasm] + 1.183 compartment density for cell [cell] | several | - | INP52 | -
V_EC_r_3118_iso1: r_3118_iso1_enzyme concentration (µmol) | macromolecule YNL106C (P50942) [cytoplasm] + 26.658 fwd efficiency r_3118_iso1_enzyme [cytoplasm] → 1.183 compartment density for c [cytoplasm] + 1.183 compartment density for cell [cell] | several | - | INP52 | -
V_EC_r_3179_iso1: r_3179_iso1_enzyme concentration (µmol) | macromolecule YNL106C (P50942) [cytoplasm] + 26.658 fwd efficiency r_3179_iso1_enzyme [cytoplasm] → 1.183 compartment density for c [cytoplasm] + 1.183 compartment density for cell [cell] | several | - | INP52 | -
V_EC_r_3200_iso2: r_3200_iso2_enzyme concentration (µmol) | macromolecule YNL106C (P50942) [cytoplasm] + 26.658 fwd efficiency r_3200_iso2_enzyme [cytoplasm] → 1.183 compartment density for c [cytoplasm] + 1.183 compartment density for cell [cell] | several | - | INP52 | -
V_EC_r_3148_iso1: r_3148_iso1_enzyme concentration (µmol) | macromolecule YNL106C (P50942) [cytoplasm] + 26.658 fwd efficiency r_3148_iso1_enzyme [cytoplasm] → 1.183 compartment density for c [cytoplasm] + 1.183 compartment density for cell [cell] | several | - | INP52 | -
PROD_YNL113W: production reaction for YNL113W (µmol) | 0.006 Ala-tRNA(Ala) [cytoplasm] + 0.284 GTP [cytoplasm] + 0.426 H2O [cytoplasm] + 0.002 Cys-tRNA(Cys) [cytoplasm] + 0.012 Asp-tRNA(Asp) [cytoplasm] + 0.022 Glu-tRNA(Glu) [cytoplasm] + 0.003 Phe-tRNA(Phe) [cytoplasm] + 0.006 Gly-tRNA(Gly) [cytoplasm] + 0.003 His-tRNA(His) [cytoplasm] + 0.009 Ile-tRNA(Ile) [cytoplasm] + 0.011 Lys-tRNA(Lys) [cytoplasm] + 0.01 Leu-tRNA(Leu) [cytoplasm] + 0.005 Met-tRNA(Met) [cytoplasm] + 0.004 Asn-tRNA(Asn) [cytoplasm] + 0.006 Pro-tRNA(Pro) [cytoplasm] + 0.009 Gln-tRNA(Gln) [cytoplasm] + 0.003 Arg-tRNA(Arg) [cytoplasm] + 0.007 Ser-tRNA(Ser) [cytoplasm] + 0.013 Thr-tRNA(Thr) [cytoplasm] + 0.008 Val-tRNA(Val) [cytoplasm] + 0.003 Tyr-tRNA(Tyr) [cytoplasm] + 0.142 ATP [cytoplasm] → 0.006 tRNA(Ala) [cytoplasm] + 0.284 GDP [cytoplasm] + 0.426 phosphate [cytoplasm] + 0.568 H+ [cytoplasm] + 0.002 tRNA(Cys) [cytoplasm] + 0.012 tRNA(Asp) [cytoplasm] + 0.022 tRNA(Glu) [cytoplasm] + 0.003 tRNA(Phe) [cytoplasm] + 0.006 tRNA(Gly) [cytoplasm] + 0.003 tRNA(His) [cytoplasm] + 0.009 tRNA(Ile) [cytoplasm] + 0.011 tRNA(Lys) [cytoplasm] + 0.01 tRNA(Leu) [cytoplasm] + 0.005 tRNA(Met) [cytoplasm] + 0.004 tRNA(Asn) [cytoplasm] + 0.006 tRNA(Pro) [cytoplasm] + 0.009 tRNA(Gln) [cytoplasm] + 0.003 tRNA(Arg) [cytoplasm] + 0.007 tRNA(Ser) [cytoplasm] + 0.013 tRNA(Thr) [cytoplasm] + 0.008 tRNA(Val) [cytoplasm] + 0.003 tRNA(Tyr) [cytoplasm] + 0.142 capacity pm_translation [cytoplasm] + 0.142 ADP [cytoplasm] + 0.0071 capacity pm_folding [cytoplasm] + macromolecule YNL113W (P28000) [nucleus] | several | - | - | -
PROD_YNL117W: production reaction for YNL117W (µmol) | 0.036 Ala-tRNA(Ala) + 1.108 GTP + 1.662 H2O + 0.006 Cys-tRNA(Cys) + 0.031 Asp-tRNA(Asp) + 0.033 Glu-tRNA(Glu) + 0.021 Phe-tRNA(Phe) + 0.03 Gly-tRNA(Gly) + 0.014 His-tRNA(His) + 0.039 Ile-tRNA(Ile) + 0.036 Lys-tRNA(Lys) + 0.055 Leu-tRNA(Leu) + 0.015 Met-tRNA(Met) + 0.039 Asn-tRNA(Asn) + 0.033 Pro-tRNA(Pro) + 0.018 Gln-tRNA(Gln) + 0.026 Arg-tRNA(Arg) + 0.023 Ser-tRNA(Ser) + 0.037 Thr-tRNA(Thr) + 0.035 Val-tRNA(Val) + 0.008 Trp-tRNA(Trp) + 0.019 Tyr-tRNA(Tyr) + 0.001 Mg(2+) + 0.554 ATP → 0.036 tRNA(Ala) + 1.108 GDP + 1.662 phosphate + 2.216 H+ + 0.006 tRNA(Cys) + 0.031 tRNA(Asp) + 0.033 tRNA(Glu) + 0.021 tRNA(Phe) + 0.03 tRNA(Gly) + 0.014 tRNA(His) + 0.039 tRNA(Ile) + 0.036 tRNA(Lys) + 0.055 tRNA(Leu) + 0.015 tRNA(Met) + 0.039 tRNA(Asn) + 0.033 tRNA(Pro) + 0.018 tRNA(Gln) + 0.026 tRNA(Arg) + 0.023 tRNA(Ser) + 0.037 tRNA(Thr) + 0.035 tRNA(Val) + 0.008 tRNA(Trp) + 0.019 tRNA(Tyr) + 0.554 capacity pm_translation + 0.554 ADP + 0.0277 capacity pm_folding + macromolecule YNL117W (P30952) | cytoplasm | - | - | -
V_EC_MALSp: MALSp_enzyme concentration (µmol) | 3 macromolecule YNL117W (P30952) [cytoplasm] + 153.198 fwd efficiency MALSp_enzyme [cytoplasm] → 1.662 compartment density for c [cytoplasm] + 1.662 compartment density for cell [cell] | several | - | MLS1 | -
V_EC_MALS_iso2: MALS_iso2_enzyme concentration (µmol) | 3 macromolecule YNL117W (P30952) [cytoplasm] + 153.198 fwd efficiency MALS_iso2_enzyme [cytoplasm] → 1.662 compartment density for c [cytoplasm] + 1.662 compartment density for cell [cell] | several | - | MLS1 | -
PROD_YNL118C: production reaction for YNL118C (µmol) | 0.041 Ala-tRNA(Ala) + 1.94 GTP + 2.91 H2O + 0.004 Cys-tRNA(Cys) + 0.057 Asp-tRNA(Asp) + 0.068 Glu-tRNA(Glu) + 0.035 Phe-tRNA(Phe) + 0.037 Gly-tRNA(Gly) + 0.015 His-tRNA(His) + 0.052 Ile-tRNA(Ile) + 0.078 Lys-tRNA(Lys) + 0.086 Leu-tRNA(Leu) + 0.025 Met-tRNA(Met) + 0.097 Asn-tRNA(Asn) + 0.06 Pro-tRNA(Pro) + 0.053 Gln-tRNA(Gln) + 0.031 Arg-tRNA(Arg) + 0.129 Ser-tRNA(Ser) + 0.036 Thr-tRNA(Thr) + 0.04 Val-tRNA(Val) + 0.007 Trp-tRNA(Trp) + 0.019 Tyr-tRNA(Tyr) + 0.001 Mn(2+) + 0.97 ATP → 0.041 tRNA(Ala) + 1.94 GDP + 2.91 phosphate + 3.88 H+ + 0.004 tRNA(Cys) + 0.057 tRNA(Asp) + 0.068 tRNA(Glu) + 0.035 tRNA(Phe) + 0.037 tRNA(Gly) + 0.015 tRNA(His) + 0.052 tRNA(Ile) + 0.078 tRNA(Lys) + 0.086 tRNA(Leu) + 0.025 tRNA(Met) + 0.097 tRNA(Asn) + 0.06 tRNA(Pro) + 0.053 tRNA(Gln) + 0.031 tRNA(Arg) + 0.129 tRNA(Ser) + 0.036 tRNA(Thr) + 0.04 tRNA(Val) + 0.007 tRNA(Trp) + 0.019 tRNA(Tyr) + 0.97 capacity pm_translation + 0.97 ADP + 0.0485 capacity pm_folding + macromolecule YNL118C (P53550) | cytoplasm | - | - | -
PROD_YNL121C: production reaction for YNL121C (µmol) | 0.061 Ala-tRNA(Ala) + 1.234 GTP + 1.851 H2O + 0.003 Cys-tRNA(Cys) + 0.046 Asp-tRNA(Asp) + 0.055 Glu-tRNA(Glu) + 0.032 Phe-tRNA(Phe) + 0.022 Gly-tRNA(Gly) + 0.003 His-tRNA(His) + 0.029 Ile-tRNA(Ile) + 0.068 Lys-tRNA(Lys) + 0.061 Leu-tRNA(Leu) + 0.013 Met-tRNA(Met) + 0.04 Asn-tRNA(Asn) + 0.024 Pro-tRNA(Pro) + 0.026 Gln-tRNA(Gln) + 0.02 Arg-tRNA(Arg) + 0.037 Ser-tRNA(Ser) + 0.031 Thr-tRNA(Thr) + 0.018 Val-tRNA(Val) + 0.001 Trp-tRNA(Trp) + 0.027 Tyr-tRNA(Tyr) + 0.617 ATP → 0.061 tRNA(Ala) + 1.234 GDP + 1.851 phosphate + 2.468 H+ + 0.003 tRNA(Cys) + 0.046 tRNA(Asp) + 0.055 tRNA(Glu) + 0.032 tRNA(Phe) + 0.022 tRNA(Gly) + 0.003 tRNA(His) + 0.029 tRNA(Ile) + 0.068 tRNA(Lys) + 0.061 tRNA(Leu) + 0.013 tRNA(Met) + 0.04 tRNA(Asn) + 0.024 tRNA(Pro) + 0.026 tRNA(Gln) + 0.02 tRNA(Arg) + 0.037 tRNA(Ser) + 0.031 tRNA(Thr) + 0.018 tRNA(Val) + 0.001 tRNA(Trp) + 0.027 tRNA(Tyr) + 0.617 capacity pm_translation + 0.617 ADP + 0.03085 capacity pm_folding + macromolecule YNL121C (P07213) | cytoplasm | - | - | -
PROD_YNL122C: production reaction for YNL122C (µmol) | 0.005 Ala-tRNA(Ala) [cytoplasm] + 0.23 GTP [cytoplasm] + 0.46 H2O [cytoplasm] + 0.001 Asp-tRNA(Asp) [cytoplasm] + 0.005 Phe-tRNA(Phe) [cytoplasm] + 0.01 Gly-tRNA(Gly) [cytoplasm] + 0.007 His-tRNA(His) [cytoplasm] + 0.006 Ile-tRNA(Ile) [cytoplasm] + 0.015 Lys-tRNA(Lys) [cytoplasm] + 0.012 Leu-tRNA(Leu) [cytoplasm] + 0.003 Met-tRNA(Met) [cytoplasm] + 0.01 Asn-tRNA(Asn) [cytoplasm] + 0.003 Pro-tRNA(Pro) [cytoplasm] + 0.003 Gln-tRNA(Gln) [cytoplasm] + 0.011 Arg-tRNA(Arg) [cytoplasm] + 0.008 Ser-tRNA(Ser) [cytoplasm] + 0.008 Thr-tRNA(Thr) [cytoplasm] + 0.004 Val-tRNA(Val) [cytoplasm] + 0.002 Trp-tRNA(Trp) [cytoplasm] + 0.002 Tyr-tRNA(Tyr) [cytoplasm] + 0.23 ATP [cytoplasm] + 0.115 ATP [mitochondrion] + 0.115 H2O [mitochondrion] → 0.005 tRNA(Ala) [cytoplasm] + 0.23 GDP [cytoplasm] + 0.46 phosphate [cytoplasm] + 0.575 H+ [cytoplasm] + 0.001 tRNA(Asp) [cytoplasm] + 0.005 tRNA(Phe) [cytoplasm] + 0.01 tRNA(Gly) [cytoplasm] + 0.007 tRNA(His) [cytoplasm] + 0.006 tRNA(Ile) [cytoplasm] + 0.015 tRNA(Lys) [cytoplasm] + 0.012 tRNA(Leu) [cytoplasm] + 0.003 tRNA(Met) [cytoplasm] + 0.01 tRNA(Asn) [cytoplasm] + 0.003 tRNA(Pro) [cytoplasm] + 0.003 tRNA(Gln) [cytoplasm] + 0.011 tRNA(Arg) [cytoplasm] + 0.008 tRNA(Ser) [cytoplasm] + 0.008 tRNA(Thr) [cytoplasm] + 0.004 tRNA(Val) [cytoplasm] + 0.002 tRNA(Trp) [cytoplasm] + 0.002 tRNA(Tyr) [cytoplasm] + 0.115 capacity pm_translation [cytoplasm] + 0.23 ADP [cytoplasm] + 0.00575 capacity pm_folding [cytoplasm] + 0.00575 capacity pm_tom_translocation [cytoplasm] + 0.115 ADP [mitochondrion] + 0.115 phosphate [mitochondrion] + 0.115 H+ [mitochondrion] + 0.00575 capacity pm_tim23_translocation [cytoplasm] + macromolecule YNL122C (P53921) [mitochondrion] | several | - | - | -
PROD_YNL129W: production reaction for YNL129W (µmol) | 0.013 Ala-tRNA(Ala) + 0.48 GTP + 0.72 H2O + 0.003 Cys-tRNA(Cys) + 0.025 Asp-tRNA(Asp) + 0.012 Glu-tRNA(Glu) + 0.014 Phe-tRNA(Phe) + 0.009 Gly-tRNA(Gly) + 0.005 His-tRNA(His) + 0.017 Ile-tRNA(Ile) + 0.028 Lys-tRNA(Lys) + 0.02 Leu-tRNA(Leu) + 0.002 Met-tRNA(Met) + 0.013 Asn-tRNA(Asn) + 0.009 Pro-tRNA(Pro) + 0.006 Gln-tRNA(Gln) + 0.007 Arg-tRNA(Arg) + 0.014 Ser-tRNA(Ser) + 0.012 Thr-tRNA(Thr) + 0.017 Val-tRNA(Val) + 0.004 Trp-tRNA(Trp) + 0.01 Tyr-tRNA(Tyr) + 0.24 ATP → 0.013 tRNA(Ala) + 0.48 GDP + 0.72 phosphate + 0.96 H+ + 0.003 tRNA(Cys) + 0.025 tRNA(Asp) + 0.012 tRNA(Glu) + 0.014 tRNA(Phe) + 0.009 tRNA(Gly) + 0.005 tRNA(His) + 0.017 tRNA(Ile) + 0.028 tRNA(Lys) + 0.02 tRNA(Leu) + 0.002 tRNA(Met) + 0.013 tRNA(Asn) + 0.009 tRNA(Pro) + 0.006 tRNA(Gln) + 0.007 tRNA(Arg) + 0.014 tRNA(Ser) + 0.012 tRNA(Thr) + 0.017 tRNA(Val) + 0.004 tRNA(Trp) + 0.01 tRNA(Tyr) + 0.24 capacity pm_translation + 0.24 ADP + 0.012 capacity pm_folding + macromolecule YNL129W (P53915) | cytoplasm | - | - | -
V_EC_RNMK: RNMK_enzyme concentration (µmol) | macromolecule YNL129W (P53915) [cytoplasm] + 6.786 fwd efficiency RNMK_enzyme [cytoplasm] → 0.24 compartment density for c [cytoplasm] + 0.24 compartment density for cell [cell] | several | - | NRK1 | -
PROD_YNL130C: production reaction for YNL130C (µmol) | 0.023 Ala-tRNA(Ala) [cytoplasm] + 0.786 GTP [cytoplasm] + 1.179 H2O [cytoplasm] + 0.008 Cys-tRNA(Cys) [cytoplasm] + 0.014 Asp-tRNA(Asp) [cytoplasm] + 0.01 Glu-tRNA(Glu) [cytoplasm] + 0.037 Phe-tRNA(Phe) [cytoplasm] + 0.022 Gly-tRNA(Gly) [cytoplasm] + 0.011 His-tRNA(His) [cytoplasm] + 0.037 Ile-tRNA(Ile) [cytoplasm] + 0.011 Lys-tRNA(Lys) [cytoplasm] + 0.041 Leu-tRNA(Leu) [cytoplasm] + 0.014 Met-tRNA(Met) [cytoplasm] + 0.011 Asn-tRNA(Asn) [cytoplasm] + 0.018 Pro-tRNA(Pro) [cytoplasm] + 0.015 Gln-tRNA(Gln) [cytoplasm] + 0.008 Arg-tRNA(Arg) [cytoplasm] + 0.029 Ser-tRNA(Ser) [cytoplasm] + 0.029 Thr-tRNA(Thr) [cytoplasm] + 0.025 Val-tRNA(Val) [cytoplasm] + 0.007 Trp-tRNA(Trp) [cytoplasm] + 0.023 Tyr-tRNA(Tyr) [cytoplasm] + 0.001 Mg(2+) [cytoplasm] + 0.393 ATP [cytoplasm] → 0.023 tRNA(Ala) [cytoplasm] + 0.786 GDP [cytoplasm] + 1.179 phosphate [cytoplasm] + 1.572 H+ [cytoplasm] + 0.008 tRNA(Cys) [cytoplasm] + 0.014 tRNA(Asp) [cytoplasm] + 0.01 tRNA(Glu) [cytoplasm] + 0.037 tRNA(Phe) [cytoplasm] + 0.022 tRNA(Gly) [cytoplasm] + 0.011 tRNA(His) [cytoplasm] + 0.037 tRNA(Ile) [cytoplasm] + 0.011 tRNA(Lys) [cytoplasm] + 0.041 tRNA(Leu) [cytoplasm] + 0.014 tRNA(Met) [cytoplasm] + 0.011 tRNA(Asn) [cytoplasm] + 0.018 tRNA(Pro) [cytoplasm] + 0.015 tRNA(Gln) [cytoplasm] + 0.008 tRNA(Arg) [cytoplasm] + 0.029 tRNA(Ser) [cytoplasm] + 0.029 tRNA(Thr) [cytoplasm] + 0.025 tRNA(Val) [cytoplasm] + 0.007 tRNA(Trp) [cytoplasm] + 0.023 tRNA(Tyr) [cytoplasm] + 0.393 capacity pm_translation [cytoplasm] + 0.393 ADP [cytoplasm] + 0.01965 capacity pm_folding [cytoplasm] + macromolecule YNL130C (P17898) [endoplasmic reticulum] | several | - | - | -
V_EC_r_2530_iso2: r_2530_iso2_enzyme concentration (µmol) | macromolecule YNL130C (P17898) [endoplasmic reticulum] + 2.52 fwd efficiency r_2530_iso2_enzyme [cytoplasm] → 0.393 compartment density for er [endoplasmic reticulum] + 0.393 compartment density for cell [cell] | several | - | CPT1 | -
V_EC_r_2534_iso2: r_2534_iso2_enzyme concentration (µmol) | macromolecule YNL130C (P17898) [endoplasmic reticulum] + 2.52 fwd efficiency r_2534_iso2_enzyme [cytoplasm] → 0.393 compartment density for er [endoplasmic reticulum] + 0.393 compartment density for cell [cell] | several | - | CPT1 | -
V_EC_r_2531_iso2: r_2531_iso2_enzyme concentration (µmol) | macromolecule YNL130C (P17898) [endoplasmic reticulum] + 2.52 fwd efficiency r_2531_iso2_enzyme [cytoplasm] → 0.393 compartment density for er [endoplasmic reticulum] + 0.393 compartment density for cell [cell] | several | - | CPT1 | -
V_EC_r_2532_iso2: r_2532_iso2_enzyme concentration (µmol) | macromolecule YNL130C (P17898) [endoplasmic reticulum] + 2.52 fwd efficiency r_2532_iso2_enzyme [cytoplasm] → 0.393 compartment density for er [endoplasmic reticulum] + 0.393 compartment density for cell [cell] | several | - | CPT1 | -
V_EC_r_2528_iso2: r_2528_iso2_enzyme concentration (µmol) | macromolecule YNL130C (P17898) [endoplasmic reticulum] + 2.52 fwd efficiency r_2528_iso2_enzyme [cytoplasm] → 0.393 compartment density for er [endoplasmic reticulum] + 0.393 compartment density for cell [cell] | several | - | CPT1 | -
V_EC_r_2535_iso2: r_2535_iso2_enzyme concentration (µmol) | macromolecule YNL130C (P17898) [endoplasmic reticulum] + 2.52 fwd efficiency r_2535_iso2_enzyme [cytoplasm] → 0.393 compartment density for er [endoplasmic reticulum] + 0.393 compartment density for cell [cell] | several | - | CPT1 | -
V_EC_r_2533_iso2: r_2533_iso2_enzyme concentration (µmol) | macromolecule YNL130C (P17898) [endoplasmic reticulum] + 2.52 fwd efficiency r_2533_iso2_enzyme [cytoplasm] → 0.393 compartment density for er [endoplasmic reticulum] + 0.393 compartment density for cell [cell] | several | - | CPT1 | -
V_EC_r_2529_iso2: r_2529_iso2_enzyme concentration (µmol) | macromolecule YNL130C (P17898) [endoplasmic reticulum] + 2.52 fwd efficiency r_2529_iso2_enzyme [cytoplasm] → 0.393 compartment density for er [endoplasmic reticulum] + 0.393 compartment density for cell [cell] | several | - | CPT1 | -
PROD_YNL131W: production reaction for YNL131W (µmol) | 0.014 Ala-tRNA(Ala) + 0.304 GTP + 0.456 H2O + 0.017 Asp-tRNA(Asp) + 0.014 Glu-tRNA(Glu) + 0.009 Phe-tRNA(Phe) + 0.005 Gly-tRNA(Gly) + 0.008 Ile-tRNA(Ile) + 0.007 Lys-tRNA(Lys) + 0.016 Leu-tRNA(Leu) + 0.002 Met-tRNA(Met) + 0.01 Asn-tRNA(Asn) + 0.004 Pro-tRNA(Pro) + 0.008 Gln-tRNA(Gln) + 0.004 Arg-tRNA(Arg) + 0.011 Ser-tRNA(Ser) + 0.012 Thr-tRNA(Thr) + 0.01 Val-tRNA(Val) + 0.001 Trp-tRNA(Trp) + 0.152 ATP → 0.014 tRNA(Ala) + 0.304 GDP + 0.456 phosphate + 0.608 H+ + 0.017 tRNA(Asp) + 0.014 tRNA(Glu) + 0.009 tRNA(Phe) + 0.005 tRNA(Gly) + 0.008 tRNA(Ile) + 0.007 tRNA(Lys) + 0.016 tRNA(Leu) + 0.002 tRNA(Met) + 0.01 tRNA(Asn) + 0.004 tRNA(Pro) + 0.008 tRNA(Gln) + 0.004 tRNA(Arg) + 0.011 tRNA(Ser) + 0.012 tRNA(Thr) + 0.01 tRNA(Val) + 0.001 tRNA(Trp) + 0.152 capacity pm_translation + 0.152 ADP + 0.0076 capacity pm_folding + macromolecule YNL131W (P49334) | cytoplasm | - | - | -
PROD_YNL137C: production reaction for YNL137C (µmol) | 0.027 Ala-tRNA(Ala) [cytoplasm] + 0.972 GTP [cytoplasm] + 1.944 H2O [cytoplasm] + 0.003 Cys-tRNA(Cys) [cytoplasm] + 0.021 Asp-tRNA(Asp) [cytoplasm] + 0.037 Glu-tRNA(Glu) [cytoplasm] + 0.024 Phe-tRNA(Phe) [cytoplasm] + 0.022 Gly-tRNA(Gly) [cytoplasm] + 0.01 His-tRNA(His) [cytoplasm] + 0.022 Ile-tRNA(Ile) [cytoplasm] + 0.059 Lys-tRNA(Lys) [cytoplasm] + 0.052 Leu-tRNA(Leu) [cytoplasm] + 0.008 Met-tRNA(Met) [cytoplasm] + 0.024 Asn-tRNA(Asn) [cytoplasm] + 0.028 Pro-tRNA(Pro) [cytoplasm] + 0.024 Gln-tRNA(Gln) [cytoplasm] + 0.026 Arg-tRNA(Arg) [cytoplasm] + 0.033 Ser-tRNA(Ser) [cytoplasm] + 0.02 Thr-tRNA(Thr) [cytoplasm] + 0.022 Val-tRNA(Val) [cytoplasm] + 0.008 Trp-tRNA(Trp) [cytoplasm] + 0.016 Tyr-tRNA(Tyr) [cytoplasm] + 0.972 ATP [cytoplasm] + 0.486 ATP [mitochondrion] + 0.486 H2O [mitochondrion] → 0.027 tRNA(Ala) [cytoplasm] + 0.972 GDP [cytoplasm] + 1.944 phosphate [cytoplasm] + 2.43 H+ [cytoplasm] + 0.003 tRNA(Cys) [cytoplasm] + 0.021 tRNA(Asp) [cytoplasm] + 0.037 tRNA(Glu) [cytoplasm] + 0.024 tRNA(Phe) [cytoplasm] + 0.022 tRNA(Gly) [cytoplasm] + 0.01 tRNA(His) [cytoplasm] + 0.022 tRNA(Ile) [cytoplasm] + 0.059 tRNA(Lys) [cytoplasm] + 0.052 tRNA(Leu) [cytoplasm] + 0.008 tRNA(Met) [cytoplasm] + 0.024 tRNA(Asn) [cytoplasm] + 0.028 tRNA(Pro) [cytoplasm] + 0.024 tRNA(Gln) [cytoplasm] + 0.026 tRNA(Arg) [cytoplasm] + 0.033 tRNA(Ser) [cytoplasm] + 0.02 tRNA(Thr) [cytoplasm] + 0.022 tRNA(Val) [cytoplasm] + 0.008 tRNA(Trp) [cytoplasm] + 0.016 tRNA(Tyr) [cytoplasm] + 0.486 capacity pm_translation [cytoplasm] + 0.972 ADP [cytoplasm] + 0.0243 capacity pm_folding [cytoplasm] + 0.0243 capacity pm_tom_translocation [cytoplasm] + 0.486 ADP [mitochondrion] + 0.486 phosphate [mitochondrion] + 0.486 H+ [mitochondrion] + 0.0243 capacity pm_tim23_translocation [cytoplasm] + macromolecule YNL137C (P27929) [mitochondrion] | several | - | - | -
PROD_YNL141W: production reaction for YNL141W (µmol) | 0.018 Ala-tRNA(Ala) + 0.694 GTP + 1.041 H2O + 0.007 Cys-tRNA(Cys) + 0.028 Asp-tRNA(Asp) + 0.027 Glu-tRNA(Glu) + 0.02 Phe-tRNA(Phe) + 0.018 Gly-tRNA(Gly) + 0.013 His-tRNA(His) + 0.018 Ile-tRNA(Ile) + 0.026 Lys-tRNA(Lys) + 0.041 Leu-tRNA(Leu) + 0.003 Met-tRNA(Met) + 0.009 Asn-tRNA(Asn) + 0.017 Pro-tRNA(Pro) + 0.014 Gln-tRNA(Gln) + 0.012 Arg-tRNA(Arg) + 0.023 Ser-tRNA(Ser) + 0.016 Thr-tRNA(Thr) + 0.021 Val-tRNA(Val) + 0.004 Trp-tRNA(Trp) + 0.012 Tyr-tRNA(Tyr) + 0.001 Zn(2+) + 0.347 ATP → 0.018 tRNA(Ala) + 0.694 GDP + 1.041 phosphate + 1.388 H+ + 0.007 tRNA(Cys) + 0.028 tRNA(Asp) + 0.027 tRNA(Glu) + 0.02 tRNA(Phe) + 0.018 tRNA(Gly) + 0.013 tRNA(His) + 0.018 tRNA(Ile) + 0.026 tRNA(Lys) + 0.041 tRNA(Leu) + 0.003 tRNA(Met) + 0.009 tRNA(Asn) + 0.017 tRNA(Pro) + 0.014 tRNA(Gln) + 0.012 tRNA(Arg) + 0.023 tRNA(Ser) + 0.016 tRNA(Thr) + 0.021 tRNA(Val) + 0.004 tRNA(Trp) + 0.012 tRNA(Tyr) + 0.347 capacity pm_translation + 0.347 ADP + 0.01735 capacity pm_folding + macromolecule YNL141W (P53909) | cytoplasm | - | - | -
V_EC_ADD: ADD_enzyme concentration (µmol) | macromolecule YNL141W (P53909) [cytoplasm] + 0.11322 fwd efficiency ADD_enzyme [cytoplasm] → 0.347 compartment density for c [cytoplasm] + 0.347 compartment density for cell [cell] | several | - | AAH1 | -
V_EC_DADA: DADA_enzyme concentration (µmol) | macromolecule YNL141W (P53909) [cytoplasm] + 4.338 fwd efficiency DADA_enzyme [cytoplasm] → 0.347 compartment density for c [cytoplasm] + 0.347 compartment density for cell [cell] | several | - | AAH1 | -
V_EC_ADA: ADA_enzyme concentration (µmol) | macromolecule YNL141W (P53909) [cytoplasm] + 0.0828 fwd efficiency ADA_enzyme [cytoplasm] → 0.347 compartment density for c [cytoplasm] + 0.347 compartment density for cell [cell] | several | - | AAH1 | -
PROD_YNL142W: production reaction for YNL142W (µmol) | 0.047 Ala-tRNA(Ala) [cytoplasm] + 0.998 GTP [cytoplasm] + 3.493 H2O [cytoplasm] + 0.012 Cys-tRNA(Cys) [cytoplasm] + 0.019 Asp-tRNA(Asp) [cytoplasm] + 0.013 Glu-tRNA(Glu) [cytoplasm] + 0.024 Phe-tRNA(Phe) [cytoplasm] + 0.06 Gly-tRNA(Gly) [cytoplasm] + 0.01 His-tRNA(His) [cytoplasm] + 0.033 Ile-tRNA(Ile) [cytoplasm] + 0.015 Lys-tRNA(Lys) [cytoplasm] + 0.048 Leu-tRNA(Leu) [cytoplasm] + 0.016 Met-tRNA(Met) [cytoplasm] + 0.02 Asn-tRNA(Asn) [cytoplasm] + 0.019 Pro-tRNA(Pro) [cytoplasm] + 0.007 Gln-tRNA(Gln) [cytoplasm] + 0.013 Arg-tRNA(Arg) [cytoplasm] + 0.037 Ser-tRNA(Ser) [cytoplasm] + 0.036 Thr-tRNA(Thr) [cytoplasm] + 0.036 Val-tRNA(Val) [cytoplasm] + 0.017 Trp-tRNA(Trp) [cytoplasm] + 0.017 Tyr-tRNA(Tyr) [cytoplasm] + 2.495 ATP [cytoplasm] + 0.001 GPI anchored protein (1 short and 1 long chain FAs) [endoplasmic reticulum] + 0.002 protein N-glycosylated [cell envelope] → 0.047 tRNA(Ala) [cytoplasm] + 0.998 GDP [cytoplasm] + 3.493 phosphate [cytoplasm] + 3.992 H+ [cytoplasm] + 0.012 tRNA(Cys) [cytoplasm] + 0.019 tRNA(Asp) [cytoplasm] + 0.013 tRNA(Glu) [cytoplasm] + 0.024 tRNA(Phe) [cytoplasm] + 0.06 tRNA(Gly) [cytoplasm] + 0.01 tRNA(His) [cytoplasm] + 0.033 tRNA(Ile) [cytoplasm] + 0.015 tRNA(Lys) [cytoplasm] + 0.048 tRNA(Leu) [cytoplasm] + 0.016 tRNA(Met) [cytoplasm] + 0.02 tRNA(Asn) [cytoplasm] + 0.019 tRNA(Pro) [cytoplasm] + 0.007 tRNA(Gln) [cytoplasm] + 0.013 tRNA(Arg) [cytoplasm] + 0.037 tRNA(Ser) [cytoplasm] + 0.036 tRNA(Thr) [cytoplasm] + 0.036 tRNA(Val) [cytoplasm] + 0.017 tRNA(Trp) [cytoplasm] + 0.017 tRNA(Tyr) [cytoplasm] + 0.499 capacity pm_translation [cytoplasm] + 2.495 ADP [cytoplasm] + 0.02495 capacity pm_folding [cytoplasm] + 0.003 protein [endoplasmic reticulum] + 0.499 capacity pm_secretion [cytoplasm] + macromolecule YNL142W (P41948) [cell envelope] | several | - | - | -
V_EC_NH4t_iso3: NH4t_iso3_enzyme concentration (µmol) | macromolecule YNL142W (P41948) [cell envelope] + 81.8182 fwd efficiency NH4t_iso3_enzyme [cytoplasm] + 45 rev efficiency NH4t_iso3_enzyme [cytoplasm] → 0.499 compartment density for ce [cell envelope] + 0.499 compartment density for cell [cell] | several | - | MEP2 | -
PROD_YNL151C: production reaction for YNL151C (µmol) | 0.012 Ala-tRNA(Ala) [cytoplasm] + 0.502 GTP [cytoplasm] + 0.753 H2O [cytoplasm] + 0.035 Asp-tRNA(Asp) [cytoplasm] + 0.021 Glu-tRNA(Glu) [cytoplasm] + 0.01 Phe-tRNA(Phe) [cytoplasm] + 0.027 Gly-tRNA(Gly) [cytoplasm] + 0.002 His-tRNA(His) [cytoplasm] + 0.016 Ile-tRNA(Ile) [cytoplasm] + 0.021 Lys-tRNA(Lys) [cytoplasm] + 0.018 Leu-tRNA(Leu) [cytoplasm] + 0.005 Met-tRNA(Met) [cytoplasm] + 0.021 Asn-tRNA(Asn) [cytoplasm] + 0.01 Pro-tRNA(Pro) [cytoplasm] + 0.003 Gln-tRNA(Gln) [cytoplasm] + 0.006 Arg-tRNA(Arg) [cytoplasm] + 0.017 Ser-tRNA(Ser) [cytoplasm] + 0.009 Thr-tRNA(Thr) [cytoplasm] + 0.006 Val-tRNA(Val) [cytoplasm] + 0.012 Tyr-tRNA(Tyr) [cytoplasm] + 0.251 ATP [cytoplasm] → 0.012 tRNA(Ala) [cytoplasm] + 0.502 GDP [cytoplasm] + 0.753 phosphate [cytoplasm] + 1.004 H+ [cytoplasm] + 0.035 tRNA(Asp) [cytoplasm] + 0.021 tRNA(Glu) [cytoplasm] + 0.01 tRNA(Phe) [cytoplasm] + 0.027 tRNA(Gly) [cytoplasm] + 0.002 tRNA(His) [cytoplasm] + 0.016 tRNA(Ile) [cytoplasm] + 0.021 tRNA(Lys) [cytoplasm] + 0.018 tRNA(Leu) [cytoplasm] + 0.005 tRNA(Met) [cytoplasm] + 0.021 tRNA(Asn) [cytoplasm] + 0.01 tRNA(Pro) [cytoplasm] + 0.003 tRNA(Gln) [cytoplasm] + 0.006 tRNA(Arg) [cytoplasm] + 0.017 tRNA(Ser) [cytoplasm] + 0.009 tRNA(Thr) [cytoplasm] + 0.006 tRNA(Val) [cytoplasm] + 0.012 tRNA(Tyr) [cytoplasm] + 0.251 capacity pm_translation [cytoplasm] + 0.251 ADP [cytoplasm] + 0.01255 capacity pm_folding [cytoplasm] + macromolecule YNL151C (P17890) [nucleus] | several | - | - | -
PROD_YNL158W: production reaction for YNL158W (µmol) | 0.011 Ala-tRNA(Ala) [cytoplasm] + 0.396 GTP [cytoplasm] + 0.594 H2O [cytoplasm] + 0.001 Cys-tRNA(Cys) [cytoplasm] + 0.009 Asp-tRNA(Asp) [cytoplasm] + 0.008 Glu-tRNA(Glu) [cytoplasm] + 0.009 Phe-tRNA(Phe) [cytoplasm] + 0.005 Gly-tRNA(Gly) [cytoplasm] + 0.007 His-tRNA(His) [cytoplasm] + 0.021 Ile-tRNA(Ile) [cytoplasm] + 0.006 Lys-tRNA(Lys) [cytoplasm] + 0.021 Leu-tRNA(Leu) [cytoplasm] + 0.004 Met-tRNA(Met) [cytoplasm] + 0.009 Asn-tRNA(Asn) [cytoplasm] + 0.011 Pro-tRNA(Pro) [cytoplasm] + 0.008 Gln-tRNA(Gln) [cytoplasm] + 0.008 Arg-tRNA(Arg) [cytoplasm] + 0.015 Ser-tRNA(Ser) [cytoplasm] + 0.018 Thr-tRNA(Thr) [cytoplasm] + 0.018 Val-tRNA(Val) [cytoplasm] + 0.002 Trp-tRNA(Trp) [cytoplasm] + 0.007 Tyr-tRNA(Tyr) [cytoplasm] + 0.198 ATP [cytoplasm] → 0.011 tRNA(Ala) [cytoplasm] + 0.396 GDP [cytoplasm] + 0.594 phosphate [cytoplasm] + 0.792 H+ [cytoplasm] + 0.001 tRNA(Cys) [cytoplasm] + 0.009 tRNA(Asp) [cytoplasm] + 0.008 tRNA(Glu) [cytoplasm] + 0.009 tRNA(Phe) [cytoplasm] + 0.005 tRNA(Gly) [cytoplasm] + 0.007 tRNA(His) [cytoplasm] + 0.021 tRNA(Ile) [cytoplasm] + 0.006 tRNA(Lys) [cytoplasm] + 0.021 tRNA(Leu) [cytoplasm] + 0.004 tRNA(Met) [cytoplasm] + 0.009 tRNA(Asn) [cytoplasm] + 0.011 tRNA(Pro) [cytoplasm] + 0.008 tRNA(Gln) [cytoplasm] + 0.008 tRNA(Arg) [cytoplasm] + 0.015 tRNA(Ser) [cytoplasm] + 0.018 tRNA(Thr) [cytoplasm] + 0.018 tRNA(Val) [cytoplasm] + 0.002 tRNA(Trp) [cytoplasm] + 0.007 tRNA(Tyr) [cytoplasm] + 0.198 capacity pm_translation [cytoplasm] + 0.198 ADP [cytoplasm] + 0.0099 capacity pm_folding [cytoplasm] + macromolecule YNL158W (P53896) [endoplasmic reticulum] | several | - | - | -
PROD_YNL162W: production reaction for YNL162W (µmol) | 0.006 Ala-tRNA(Ala) + 0.212 GTP + 0.318 H2O + 0.005 Cys-tRNA(Cys) + 0.001 Asp-tRNA(Asp) + 0.003 Glu-tRNA(Glu) + 0.005 Phe-tRNA(Phe) + 0.009 Gly-tRNA(Gly) + 0.004 His-tRNA(His) + 0.023 Lys-tRNA(Lys) + 0.007 Leu-tRNA(Leu) + 0.001 Met-tRNA(Met) + 0.001 Asn-tRNA(Asn) + 0.002 Pro-tRNA(Pro) + 0.009 Gln-tRNA(Gln) + 0.008 Arg-tRNA(Arg) + 0.002 Ser-tRNA(Ser) + 0.01 Thr-tRNA(Thr) + 0.007 Val-tRNA(Val) + 0.003 Tyr-tRNA(Tyr) + 0.106 ATP → 0.006 tRNA(Ala) + 0.212 GDP + 0.318 phosphate + 0.424 H+ + 0.005 tRNA(Cys) + 0.001 tRNA(Asp) + 0.003 tRNA(Glu) + 0.005 tRNA(Phe) + 0.009 tRNA(Gly) + 0.004 tRNA(His) + 0.023 tRNA(Lys) + 0.007 tRNA(Leu) + 0.001 tRNA(Met) + 0.001 tRNA(Asn) + 0.002 tRNA(Pro) + 0.009 tRNA(Gln) + 0.008 tRNA(Arg) + 0.002 tRNA(Ser) + 0.01 tRNA(Thr) + 0.007 tRNA(Val) + 0.003 tRNA(Tyr) + 0.106 capacity pm_translation + 0.106 ADP + 0.0053 capacity pm_folding + macromolecule YNL162W (P0CX27) | cytoplasm | - | - | -
PROD_YNL169C: production reaction for YNL169C (µmol) | 0.025 Ala-tRNA(Ala) [cytoplasm] + GTP [cytoplasm] + 2 H2O [cytoplasm] + 0.005 Cys-tRNA(Cys) [cytoplasm] + 0.021 Asp-tRNA(Asp) [cytoplasm] + 0.03 Glu-tRNA(Glu) [cytoplasm] + 0.033 Phe-tRNA(Phe) [cytoplasm] + 0.036 Gly-tRNA(Gly) [cytoplasm] + 0.012 His-tRNA(His) [cytoplasm] + 0.021 Ile-tRNA(Ile) [cytoplasm] + 0.032 Lys-tRNA(Lys) [cytoplasm] + 0.048 Leu-tRNA(Leu) [cytoplasm] + 0.014 Met-tRNA(Met) [cytoplasm] + 0.028 Asn-tRNA(Asn) [cytoplasm] + 0.022 Pro-tRNA(Pro) [cytoplasm] + 0.017 Gln-tRNA(Gln) [cytoplasm] + 0.029 Arg-tRNA(Arg) [cytoplasm] + 0.043 Ser-tRNA(Ser) [cytoplasm] + 0.026 Thr-tRNA(Thr) [cytoplasm] + 0.037 Val-tRNA(Val) [cytoplasm] + 0.008 Trp-tRNA(Trp) [cytoplasm] + 0.013 Tyr-tRNA(Tyr) [cytoplasm] + 0.001 pyruvate [cytoplasm] + ATP [cytoplasm] + 0.5 ATP [mitochondrion] + 0.5 H2O [mitochondrion] → 0.025 tRNA(Ala) [cytoplasm] + GDP [cytoplasm] + 2 phosphate [cytoplasm] + 2.5 H+ [cytoplasm] + 0.005 tRNA(Cys) [cytoplasm] + 0.021 tRNA(Asp) [cytoplasm] + 0.03 tRNA(Glu) [cytoplasm] + 0.033 tRNA(Phe) [cytoplasm] + 0.036 tRNA(Gly) [cytoplasm] + 0.012 tRNA(His) [cytoplasm] + 0.021 tRNA(Ile) [cytoplasm] + 0.032 tRNA(Lys) [cytoplasm] + 0.048 tRNA(Leu) [cytoplasm] + 0.014 tRNA(Met) [cytoplasm] + 0.028 tRNA(Asn) [cytoplasm] + 0.022 tRNA(Pro) [cytoplasm] + 0.017 tRNA(Gln) [cytoplasm] + 0.029 tRNA(Arg) [cytoplasm] + 0.043 tRNA(Ser) [cytoplasm] + 0.026 tRNA(Thr) [cytoplasm] + 0.037 tRNA(Val) [cytoplasm] + 0.008 tRNA(Trp) [cytoplasm] + 0.013 tRNA(Tyr) [cytoplasm] + 0.5 capacity pm_translation [cytoplasm] + ADP [cytoplasm] + 0.025 capacity pm_folding [cytoplasm] + 0.025 capacity pm_tom_translocation [cytoplasm] + 0.5 ADP [mitochondrion] + 0.5 phosphate [mitochondrion] + 0.5 H+ [mitochondrion] + 0.025 capacity pm_tim22_translocation [cytoplasm] + macromolecule YNL169C (P39006) [mitochondrial membrane] | several | - | - | -
V_EC_r_2468: r_2468_enzyme concentration (µmol) | macromolecule YNL169C (P39006) [mitochondrial membrane] + 166.096 fwd efficiency r_2468_enzyme [cytoplasm] → 0.5 compartment density for mm [mitochondrial membrane] + 0.5 compartment density for cell [cell] | several | - | PSD1 | -
V_EC_r_2471: r_2471_enzyme concentration (µmol) | macromolecule YNL169C (P39006) [mitochondrial membrane] + 21.654 fwd efficiency r_2471_enzyme [cytoplasm] → 0.5 compartment density for mm [mitochondrial membrane] + 0.5 compartment density for cell [cell] | several | - | PSD1 | -
V_EC_r_2467: r_2467_enzyme concentration (µmol) | macromolecule YNL169C (P39006) [mitochondrial membrane] + 21.654 fwd efficiency r_2467_enzyme [cytoplasm] → 0.5 compartment density for mm [mitochondrial membrane] + 0.5 compartment density for cell [cell] | several | - | PSD1 | -
V_EC_r_2464: r_2464_enzyme concentration (µmol) | macromolecule YNL169C (P39006) [mitochondrial membrane] + 166.096 fwd efficiency r_2464_enzyme [cytoplasm] → 0.5 compartment density for mm [mitochondrial membrane] + 0.5 compartment density for cell [cell] | several | - | PSD1 | -
V_EC_r_2465: r_2465_enzyme concentration (µmol) | macromolecule YNL169C (P39006) [mitochondrial membrane] + 166.096 fwd efficiency r_2465_enzyme [cytoplasm] → 0.5 compartment density for mm [mitochondrial membrane] + 0.5 compartment density for cell [cell] | several | - | PSD1 | -
V_EC_r_2466: r_2466_enzyme concentration (µmol) | macromolecule YNL169C (P39006) [mitochondrial membrane] + 21.654 fwd efficiency r_2466_enzyme [cytoplasm] → 0.5 compartment density for mm [mitochondrial membrane] + 0.5 compartment density for cell [cell] | several | - | PSD1 | -
V_EC_r_2469: r_2469_enzyme concentration (µmol) | macromolecule YNL169C (P39006) [mitochondrial membrane] + 166.096 fwd efficiency r_2469_enzyme [cytoplasm] → 0.5 compartment density for mm [mitochondrial membrane] + 0.5 compartment density for cell [cell] | several | - | PSD1 | -
V_EC_r_2470: r_2470_enzyme concentration (µmol) | macromolecule YNL169C (P39006) [mitochondrial membrane] + 166.096 fwd efficiency r_2470_enzyme [cytoplasm] → 0.5 compartment density for mm [mitochondrial membrane] + 0.5 compartment density for cell [cell] | several | - | PSD1 | -
PROD_YNL177C: production reaction for YNL177C (µmol) | 0.017 Ala-tRNA(Ala) [cytoplasm] + 0.618 GTP [cytoplasm] + 1.236 H2O [cytoplasm] + 0.003 Cys-tRNA(Cys) [cytoplasm] + 0.011 Asp-tRNA(Asp) [cytoplasm] + 0.019 Glu-tRNA(Glu) [cytoplasm] + 0.007 Phe-tRNA(Phe) [cytoplasm] + 0.022 Gly-tRNA(Gly) [cytoplasm] + 0.007 His-tRNA(His) [cytoplasm] + 0.025 Ile-tRNA(Ile) [cytoplasm] + 0.03 Lys-tRNA(Lys) [cytoplasm] + 0.031 Leu-tRNA(Leu) [cytoplasm] + 0.003 Met-tRNA(Met) [cytoplasm] + 0.012 Asn-tRNA(Asn) [cytoplasm] + 0.011 Pro-tRNA(Pro) [cytoplasm] + 0.014 Gln-tRNA(Gln) [cytoplasm] + 0.023 Arg-tRNA(Arg) [cytoplasm] + 0.031 Ser-tRNA(Ser) [cytoplasm] + 0.012 Thr-tRNA(Thr) [cytoplasm] + 0.017 Val-tRNA(Val) [cytoplasm] + 0.005 Trp-tRNA(Trp) [cytoplasm] + 0.009 Tyr-tRNA(Tyr) [cytoplasm] + 0.618 ATP [cytoplasm] + 0.309 ATP [mitochondrion] + 0.309 H2O [mitochondrion] → 0.017 tRNA(Ala) [cytoplasm] + 0.618 GDP [cytoplasm] + 1.236 phosphate [cytoplasm] + 1.545 H+ [cytoplasm] + 0.003 tRNA(Cys) [cytoplasm] + 0.011 tRNA(Asp) [cytoplasm] + 0.019 tRNA(Glu) [cytoplasm] + 0.007 tRNA(Phe) [cytoplasm] + 0.022 tRNA(Gly) [cytoplasm] + 0.007 tRNA(His) [cytoplasm] + 0.025 tRNA(Ile) [cytoplasm] + 0.03 tRNA(Lys) [cytoplasm] + 0.031 tRNA(Leu) [cytoplasm] + 0.003 tRNA(Met) [cytoplasm] + 0.012 tRNA(Asn) [cytoplasm] + 0.011 tRNA(Pro) [cytoplasm] + 0.014 tRNA(Gln) [cytoplasm] + 0.023 tRNA(Arg) [cytoplasm] + 0.031 tRNA(Ser) [cytoplasm] + 0.012 tRNA(Thr) [cytoplasm] + 0.017 tRNA(Val) [cytoplasm] + 0.005 tRNA(Trp) [cytoplasm] + 0.009 tRNA(Tyr) [cytoplasm] + 0.309 capacity pm_translation [cytoplasm] + 0.618 ADP [cytoplasm] + 0.01545 capacity pm_folding [cytoplasm] + 0.01545 capacity pm_tom_translocation [cytoplasm] + 0.309 ADP [mitochondrion] + 0.309 phosphate [mitochondrion] + 0.309 H+ [mitochondrion] + 0.01545 capacity pm_tim23_translocation [cytoplasm] + macromolecule YNL177C (P53881) [mitochondrion] | several | - | - | -
PROD_YNL178W: production reaction for YNL178W (µmol) | 0.028 Ala-tRNA(Ala) + 0.48 GTP + 0.72 H2O + 0.001 Cys-tRNA(Cys) + 0.009 Asp-tRNA(Asp) + 0.022 Glu-tRNA(Glu) + 0.008 Phe-tRNA(Phe) + 0.017 Gly-tRNA(Gly) + 0.002 His-tRNA(His) + 0.013 Ile-tRNA(Ile) + 0.018 Lys-tRNA(Lys) + 0.019 Leu-tRNA(Leu) + 0.006 Met-tRNA(Met) + 0.005 Asn-tRNA(Asn) + 0.011 Pro-tRNA(Pro) + 0.007 Gln-tRNA(Gln) + 0.02 Arg-tRNA(Arg) + 0.009 Ser-tRNA(Ser) + 0.013 Thr-tRNA(Thr) + 0.025 Val-tRNA(Val) + 0.007 Tyr-tRNA(Tyr) + 0.24 ATP → 0.028 tRNA(Ala) + 0.48 GDP + 0.72 phosphate + 0.96 H+ + 0.001 tRNA(Cys) + 0.009 tRNA(Asp) + 0.022 tRNA(Glu) + 0.008 tRNA(Phe) + 0.017 tRNA(Gly) + 0.002 tRNA(His) + 0.013 tRNA(Ile) + 0.018 tRNA(Lys) + 0.019 tRNA(Leu) + 0.006 tRNA(Met) + 0.005 tRNA(Asn) + 0.011 tRNA(Pro) + 0.007 tRNA(Gln) + 0.02 tRNA(Arg) + 0.009 tRNA(Ser) + 0.013 tRNA(Thr) + 0.025 tRNA(Val) + 0.007 tRNA(Tyr) + 0.24 capacity pm_translation + 0.24 ADP + 0.012 capacity pm_folding + macromolecule YNL178W (P05750) | cytoplasm | - | - | -